Pantothenate and CoA biosynthesis in Clostridioides difficile 630
Subsystem of Clostridium difficile 630 (csbl/Jenior_CdifficileGENRE_2021), a genome-scale metabolic model of Clostridioides difficile 630. It holds 6 reactions and 5 genes.
The model file names no subsystems; reactions are grouped by the subsystem or pathway that their identifiers have in BiGG, VMH, KEGG or MetaCyc, so a group may be only a fragment of its pathway.

reaction | equation | compartment | EC | gene rule | PMID
ATP:pantothenate 4-phosphotransferase | H2O [cytosol] + ATP [cytosol] + PAN [extracellular] => ADP [cytosol] + Phosphate [cytosol] + H+ [cytosol] + PAN [cytosol] | several | - | 272563.8.peg.164 | -
ATP:pantothenate 4'-phosphotransferase | ATP + PAN => ADP + H+ + 4-phosphopantothenate | cytosol | 2.7.1.33 | 272563.8.peg.3725 | -
(R)-4'-Phosphopantothenate:L-cysteine ligase | ATP + L-Cysteine + 4-phosphopantothenate => PPi + AMP + 2 H+ + (R)-4'-Phosphopantothenoyl-L-cysteine | cytosol | 6.3.2.5, 6.3.2.51 | 272563.8.peg.2711 | -
N-[(R)-4'-Phosphopantothenoyl]-L-cysteine carboxy-lyase | H+ + (R)-4'-Phosphopantothenoyl-L-cysteine => CO2 + Phosphopantetheine | cytosol | 4.1.1.36 | 272563.8.peg.2711 and 272563.8.peg.2711 | -
ATP:pantetheine-4'-phosphate adenylyltransferase | ATP + Phosphopantetheine => PPi + Dephospho-CoA | cytosol | 2.7.7.3 | 272563.8.peg.2680 | -
ATP:dephospho-CoA 3'-phosphotransferase | ATP + Dephospho-CoA => ADP + CoA + H+ | cytosol | 2.7.1.24 | 272563.8.peg.1186 | -